Pyruvate metabolism in Vibrio genomosp F10 str ZF 129
Subsystem of EMBL GEMs Vibrio genomosp F10 str ZF 129, a genome-scale metabolic model of Vibrio genomosp F10 str ZF 129. It holds 12 reactions and 15 genes.
The model file names no subsystems; reactions are grouped by the subsystem or pathway that their identifiers have in BiGG, VMH, KEGG or MetaCyc, so a group may be only a fragment of its pathway.

1. Acetate kinase, EC 2.7.2.15
   Acetate + ATP <-> Acetyl phosphate + ADP  (cytosol)
   Genes: WP_017033866.1 or WP_017036915.1 or WP_017041380.1

2. Phosphotransacetylase, EC 2.3.1.8
   Acetyl-CoA + Phosphate <-> Acetyl phosphate + CoA  (cytosol)
   Genes: WP_017033867.1

3. Acetyl-CoA synthetase, EC 6.2.1.1
   Acetate + ATP + CoA -> Acetyl-CoA + AMP + Diphosphate  (cytosol)
   Genes: WP_017035703.1 or WP_017040871.1

4. Acetaldehyde dehydrogenase (acetylating), EC 1.2.1.10
   Acetaldehyde + CoA + NAD+ <-> Acetyl-CoA + H+ + NADH  (cytosol)
   Genes: WP_017035827.1

5. Acetaldehyde dehydrogenase
   Acetyl-CoA + 2 H+ + 2 NADH -> CoA + Ethanol + 2 NAD+  (cytosol)
   Genes: WP_017035827.1

6. Alcohol dehydrogenase (ethanol), EC 1.1.1.71
   Ethanol + NAD+ <-> Acetaldehyde + H+ + NADH  (cytosol)
   Genes: WP_017034350.1 or WP_017035827.1 or WP_017036185.1 or WP_017039354.1 or WP_017040556.1

7. Alcohol dehydrogenase  reverse rxn  acetaldehyde   ethanol, EC 1.1.1.71
   Acetaldehyde + H+ + NADH -> Ethanol + NAD+  (cytosol)
   Genes: WP_017034350.1 or WP_017040556.1

8. Aldose reductase (acetol)
   Acetol + H+ + NADPH -> (S)-Propane-1,2-diol + NADP+  (cytosol)

9. D-Lactaldehyde NAD+ oxidoreductase (glutathione-formylating)
   Reduced glutathione + D-Lactaldehyde + NAD+ <-> H+ + (R)-S-Lactoylglutathione + NADH  (cytosol)
   Genes: WP_017036185.1

10. Oxaloacetate decarboxylase, EC 4.1.1.3
   H+ + Oxaloacetate -> CO2 + Pyruvate  (cytosol)
   Genes: WP_017039802.1

11. Pyruvate formate lyase, EC 2.3.1.54
   CoA + Pyruvate -> Acetyl-CoA + Formate  (cytosol)
   Genes: WP_017035416.1 or WP_017040042.1 or (WP_017033832.1 and WP_017035416.1) or (WP_017033832.1 and WP_017040042.1) or (WP_017033832.1 and WP_017035416.1 and WP_017040042.1)

12. Pyruvate synthase
   CoA + 2 Flavodoxin semi oxidized + Pyruvate -> Acetyl-CoA + CO2 + 2 Flavodoxin reduced + H+  (cytosol)

Genes: WP_017035827.1, WP_017033866.1, WP_017036915.1, WP_017041380.1, WP_017035703.1, WP_017040871.1, WP_017034350.1, WP_017040556.1, WP_017036185.1, WP_017039354.1, WP_017039802.1, WP_017035416.1, WP_017040042.1, WP_017033832.1, WP_017033867.1